Pyrimidine metabolism - Klebsiella pneumoniae CG43
KEGG pathway kpi00240
Organism: Klebsiella pneumoniae CG43 (Prokaryotes > Bacteria > Enterobacteria > Klebsiella)
Projected from a reference pathway through KEGG orthologs, so not all of it need apply to this organism.
Class: Metabolism > Nucleotide metabolism

De novo pyrimidine biosynthesis, glutamine (+ PRPP) => UMP (module M00051, complete in this genome)
Step 1: L-Glutamine => Carbamoyl phosphate. 2 ATP + L-Glutamine + HCO3- + H2O <=> 2 ADP + Orthophosphate + L-Glutamate + Carbamoyl phosphate (R00575, EC 6.3.5.5). Catalysed by carbamoyl-phosphate synthase large subunit: carB (D364_00150); carbamoyl-phosphate synthase small subunit: D364_00145.
Step 2: Carbamoyl phosphate => N-Carbamoyl-L-aspartate. Carbamoyl phosphate + L-Aspartate <=> Orthophosphate + N-Carbamoyl-L-aspartate (R01397, EC 2.1.3.2). Catalysed by aspartate carbamoyltransferase catalytic subunit: D364_23680; aspartate carbamoyltransferase regulatory subunit: D364_23675.
Step 3: N-Carbamoyl-L-aspartate <=> (S)-Dihydroorotate. (S)-Dihydroorotate + H2O <=> N-Carbamoyl-L-aspartate (R01993, EC 3.5.2.3). Catalysed by dihydroorotase: D364_05580, D364_23585.
Step 4: (S)-Dihydroorotate <=> Orotate. (S)-Dihydroorotate + Quinone <=> Orotate + Hydroquinone (R01868, EC 1.3.5.2). Catalysed by dihydroorotate dehydrogenase: D364_05075.
Step 5: Orotate + 5-Phospho-alpha-D-ribose 1-diphosphate <=> Orotidine 5'-phosphate. Orotidine 5'-phosphate + Diphosphate <=> Orotate + 5-Phospho-alpha-D-ribose 1-diphosphate (R01870, EC 2.4.2.10). Catalysed by orotate phosphoribosyltransferase: pyrE (D364_20360).
Step 6: Orotidine 5'-phosphate => UMP. Orotidine 5'-phosphate <=> UMP + CO2 (R00965, EC 4.1.1.23). Catalysed by orotidine-5'-phosphate decarboxylase: D364_06640.

Pyrimidine deoxyribonucleotide biosynthesis, UDP => dTTP (module M00938, complete in this genome)
Step 1: UDP => dUDP. dUDP + Thioredoxin disulfide + H2O <=> Thioredoxin + UDP (R02018, EC 1.17.4.1). Catalysed by ribonucleoside-diphosphate reductase alpha chain: D364_13460, D364_15330; ribonucleoside-diphosphate reductase beta chain: D364_13465, D364_15335.
Step 2: dUDP <=> dUTP. ATP + dUDP <=> ADP + dUTP (R02331, EC 2.7.4.6). Catalysed by nucleoside-diphosphate kinase: D364_14630.
Step 3: dUTP => dUMP. dUTP + H2O <=> dUMP + Diphosphate (R02100, EC 3.6.1.23). Catalysed by dUTP diphosphatase: D364_20350.
Step 4: dUMP => dTMP. dUMP + 5,10-Methylenetetrahydrofolate <=> Dihydrofolate + dTMP (R02101, EC 2.1.1.45). Catalysed by thymidylate synthase: D364_16425.
Step 5: dTMP => dTDP. ATP + dTMP <=> ADP + dTDP (R02094, EC 2.7.4.9). Catalysed by dTMP kinase: D364_05690.
Step 6: dTDP <=> dTTP. ATP + dTDP <=> ADP + dTTP (R02093, EC 2.7.4.6). Catalysed by nucleoside-diphosphate kinase: D364_14630.

Pyrimidine ribonucleotide biosynthesis, UMP => UDP/UTP,CDP/CTP (module M00052, complete in this genome)
Step 1: UMP <=> UDP. ATP + UMP <=> ADP + UDP (R00158, EC 2.7.4.22). Catalysed by uridylate kinase: D364_00885.
Step 2: UDP <=> UTP. ATP + UDP <=> ADP + UTP (R00156, EC 2.7.4.6). Catalysed by nucleoside-diphosphate kinase: D364_14630.
Step 3: UTP => CTP. ATP + UTP + Ammonia <=> ADP + Orthophosphate + CTP (R00571, EC 6.3.4.2). Catalysed by CTP synthase: pyrG (D364_15925). Alternatively: ATP + UTP + L-Glutamine + H2O <=> ADP + Orthophosphate + CTP + L-Glutamate (R00573, EC 6.3.4.2). Catalysed by CTP synthase: pyrG.
Step 4: CTP <=> CDP. ATP + CDP <=> ADP + CTP (R00570, EC 2.7.4.6). Catalysed by nucleoside-diphosphate kinase: D364_14630.

Pyrimidine degradation, uracil => 3-hydroxypropanoate (module M00939, complete in this genome)
Step 1: Uracil => (Z)-3-Ureidoacrylate peracid. Uracil + Reduced FMN + Oxygen <=> (Z)-3-Ureidoacrylate peracid + FMN (R09936, EC 1.14.99.46). Catalysed by pyrimidine oxygenase: D364_05395; flavin reductase: D364_05370.
Step 2: (Z)-3-Ureidoacrylate peracid => (Z)-3-Peroxyaminoacrylate. (Z)-3-Ureidoacrylate peracid + H2O <=> (Z)-3-Peroxyaminoacrylate + Carbamate (R09947, EC 3.5.1.110). Catalysed by ureidoacrylate peracid hydrolase: D364_05390.
Step 3: (Z)-3-Peroxyaminoacrylate <=> Aminoacrylate (R09982). Catalysed by aminoacrylate peracid reductase: D364_05385.
Step 4: Aminoacrylate => 3-Oxopropanoate. Aminoacrylate + H2O <=> 3-Oxopropanoate + Ammonia (R09983, EC 3.5.1.-). Catalysed by aminoacrylate hydrolase: D364_05380.
Step 5: 3-Oxopropanoate => 3-Hydroxypropanoate. 3-Hydroxypropanoate + NADP+ <=> 3-Oxopropanoate + NADPH + H+ (R09289, EC 1.1.1.-). Catalysed by 3-hydroxypropanoate dehydrogenase: D364_05375; 3-hydroxy acid dehydrogenase / malonic semialdehyde reductase: D364_08075.

Deoxyribonucleotide biosynthesis, ADP/GDP/CDP/UDP => dATP/dGTP/dCTP/dUTP (module M00053, complete in this genome)
Step 1: ADP => dADP. dADP + Thioredoxin disulfide + H2O <=> Thioredoxin + ADP (R02017, EC 1.17.4.1). Catalysed by ribonucleoside-diphosphate reductase alpha chain: D364_13460, D364_15330; ribonucleoside-diphosphate reductase beta chain: D364_13465, D364_15335.
Step 2: dADP => dATP. ATP + dADP <=> ADP + dATP (R01137, EC 2.7.4.6). Catalysed by nucleoside-diphosphate kinase: D364_14630.
Step 3: New starting compound: GDP => dGDP. dGDP + Thioredoxin disulfide + H2O <=> GDP + Thioredoxin (R02019, EC 1.17.4.1). Catalysed by ribonucleoside-diphosphate reductase alpha chain: D364_13460, D364_15330; ribonucleoside-diphosphate reductase beta chain: D364_13465, D364_15335.
Step 4: dGDP => dGTP. ATP + dGDP <=> ADP + dGTP (R01857, EC 2.7.4.6). Catalysed by nucleoside-diphosphate kinase: D364_14630.
Step 5: New starting compound: CDP => dCDP. dCDP + Thioredoxin disulfide + H2O <=> Thioredoxin + CDP (R02024, EC 1.17.4.1). Catalysed by ribonucleoside-diphosphate reductase alpha chain: D364_13460, D364_15330; ribonucleoside-diphosphate reductase beta chain: D364_13465, D364_15335.
Step 6: dCDP <=> dCTP. ATP + dCDP <=> ADP + dCTP (R02326, EC 2.7.4.6). Catalysed by nucleoside-diphosphate kinase: D364_14630.
Step 7: New starting compound: UDP => dUDP. Reaction R02018 (D364_13460, D364_15330, D364_13465, D364_15335), as in step 1 of module M00938.
Step 8: dUDP <=> dUTP. Reaction R02331 (D364_14630), as in step 2 of module M00938.

Further reactions
* 3-Ureidopropionate => beta-Alanine. 3-Ureidopropionate + H2O <=> beta-Alanine + CO2 + Ammonia (R00905, EC 3.5.1.6). Catalysed by beta-ureidopropionase / N-carbamoyl-L-amino-acid hydrolase: D364_05030.
* (R)-3-Ureidoisobutyrate => (R)-3-Amino-2-methylpropanoate. (R)-3-Ureidoisobutyrate + H2O <=> (R)-3-Amino-2-methylpropanoate + CO2 + Ammonia (R04666, EC 3.5.1.6). Catalysed by beta-ureidopropionase / N-carbamoyl-L-amino-acid hydrolase: D364_05030.
* Uracil => UMP. UMP + Diphosphate <=> Uracil + 5-Phospho-alpha-D-ribose 1-diphosphate (R00966, EC 2.4.2.9). Catalysed by uracil phosphoribosyltransferase: upp (D364_14370).
* UMP => Uridine. UMP + H2O <=> Uridine + Orthophosphate (R00963, EC 3.1.3.5, 3.1.3.-). Catalysed by 5'-nucleotidase: D364_03645; 5'/3'-nucleotidase: surE (D364_15835); pyrimidine 5'-nucleotidase: D364_24645; 5'-nucleotidase / UDP-sugar diphosphatase: ushA (D364_02365).
* Uridine => UMP. ATP + Uridine <=> ADP + UMP (R00964, EC 2.7.1.48). Catalysed by uridine kinase: D364_12840.
* UMP => Uracil. UMP + H2O <=> Uracil + D-Ribose 5-phosphate (R12955, EC 3.2.2.10). Catalysed by pyrimidine/purine-5'-nucleotide nucleosidase: D364_15995.
* Uridine => UMP. UTP + Uridine <=> UDP + UMP (R00967). Catalysed by uridine kinase: D364_12840.
* Uridine => UMP. GTP + Uridine <=> GDP + UMP (R00968, EC 2.7.1.48). Catalysed by uridine kinase: D364_12840.
* Uridine => UMP. ITP + Uridine <=> IDP + UMP (R00970). Catalysed by uridine kinase: D364_12840.
* Uridine => Uracil. Uridine + H2O <=> Uracil + D-Ribose (R01080, EC 3.2.2.3, 3.2.2.8). Catalysed by pyrimidine-specific ribonucleoside hydrolase: rihA (D364_09800); non-specific riboncleoside hydrolase: D364_00115.
* Uridine <=> Uracil. Uridine + Orthophosphate <=> Uracil + alpha-D-Ribose 1-phosphate (R01876, EC 2.4.2.2, 2.4.2.3). Catalysed by uridine phosphorylase: D364_22045; purine/pyrimidine-nucleoside phosphorylase: D364_01705.
* Uridine => UMP. dGTP + Uridine <=> dGDP + UMP (R01880). Catalysed by uridine kinase: D364_12840.
* Uridine => UMP. dTTP + Uridine <=> dTDP + UMP (R02097). Catalysed by uridine kinase: D364_12840.
* Uridine => UMP. dCTP + Uridine <=> dCDP + UMP (R02327). Catalysed by uridine kinase: D364_12840.
* Uridine => UMP. dUTP + Uridine <=> dUDP + UMP (R02332). Catalysed by uridine kinase: D364_12840.
* dUMP => dUDP. ATP + dUMP <=> ADP + dUDP (R02098, EC 2.7.4.9). Catalysed by dTMP kinase: D364_05690.
* dUMP => Deoxyuridine. dUMP + H2O <=> Deoxyuridine + Orthophosphate (R02102, EC 3.1.3.5, 3.1.3.89, 3.1.3.-). Catalysed by 5'-nucleotidase: D364_03645; 5'/3'-nucleotidase: surE; 5'-deoxynucleotidase: D364_13660; pyrimidine 5'-nucleotidase: D364_24645; 5'-nucleotidase / UDP-sugar diphosphatase: ushA.
* Deoxyuridine => dUMP. ATP + Deoxyuridine <=> ADP + dUMP (R02099, EC 2.7.1.21). Catalysed by thymidine kinase: D364_11260.
* Deoxyuridine <=> Uracil. Deoxyuridine + Orthophosphate <=> Uracil + 2-Deoxy-D-ribose 1-phosphate (R02484, EC 2.4.2.3, 2.4.2.4). Catalysed by uridine phosphorylase: D364_22045; thymidine phosphorylase: D364_24685.
* dTMP => Thymidine. dTMP + H2O <=> Thymidine + Orthophosphate (R01569, EC 3.1.3.5, 3.1.3.89, 3.1.3.-). Catalysed by 5'-nucleotidase: D364_03645; 5'/3'-nucleotidase: surE; 5'-deoxynucleotidase: D364_13660; pyrimidine 5'-nucleotidase: D364_24645; 5'-nucleotidase / UDP-sugar diphosphatase: ushA.
* Thymidine => dTMP. ATP + Thymidine <=> ADP + dTMP (R01567, EC 2.7.1.21). Catalysed by thymidine kinase: D364_11260.
* dTMP => Thymine. dTMP + H2O <=> Thymine + 2-Deoxy-D-ribose 1-phosphate (R12956, EC 3.2.2.10). Catalysed by pyrimidine/purine-5'-nucleotide nucleosidase: D364_15995.
* Thymidine <=> Thymine + 2-Deoxy-D-ribose 1-phosphate. Thymidine + Orthophosphate <=> Thymine + 2-Deoxy-D-ribose 1-phosphate (R01570, EC 2.4.2.2, 2.4.2.4). Catalysed by thymidine phosphorylase: D364_24685; purine/pyrimidine-nucleoside phosphorylase: D364_01705.
* dTTP => dTMP. dTTP + H2O <=> dTMP + Diphosphate (R11323, EC 3.6.1.9, 3.6.1.-). Catalysed by nucleoside triphosphate diphosphatase: mazG (D364_15930); nucleoside triphosphate pyrophosphatase: D364_18715.
* Ureidoacrylate => Aminoacrylate + Carbamate. Ureidoacrylate + H2O <=> Aminoacrylate + Carbamate (R09980, EC 3.5.1.110). Catalysed by ureidoacrylate peracid hydrolase: D364_05390.
* UTP => UMP. UTP + H2O <=> UMP + Diphosphate (R00662, EC 3.6.1.9, 3.6.1.-). Catalysed by nucleoside triphosphate diphosphatase: mazG; nucleoside triphosphate pyrophosphatase: D364_18715; UTP pyrophosphatase: D364_18105.
* UTP => dUTP. UTP + Formate <=> dUTP + CO2 + H2O (R11635, EC 1.1.98.6). Catalysed by ribonucleoside-triphosphate reductase (formate): D364_23625.
* CTP => CMP. CTP + H2O <=> CMP + Diphosphate (R00515, EC 3.6.1.65, 3.6.1.9, 3.6.1.-). Catalysed by nucleoside triphosphate diphosphatase: mazG; nucleoside triphosphate pyrophosphatase: D364_18715; (d)CTP diphosphatase: D364_06280.
* CMP => Cytosine. CMP + H2O <=> Cytosine + D-Ribose 5-phosphate (R00510, EC 3.2.2.10). Catalysed by pyrimidine/purine-5'-nucleotide nucleosidase: D364_15995.
* Cytosine => Uracil. Cytosine + H2O <=> Uracil + Ammonia (R00974, EC 3.5.4.1). Catalysed by cytosine/creatinine deaminase: D364_03315, D364_10485, D364_19195.
* Cytosine <=> Cytidine. Cytidine + Orthophosphate <=> Cytosine + alpha-D-Ribose 1-phosphate (R02296, EC 2.4.2.2). Catalysed by purine/pyrimidine-nucleoside phosphorylase: D364_01705.
* Cytidine => CMP. ATP + Cytidine <=> ADP + CMP (R00513, EC 2.7.1.48). Catalysed by uridine kinase: D364_12840.
* CMP => Cytidine. CMP + H2O <=> Cytidine + Orthophosphate (R00511, EC 3.1.3.5, 3.1.3.-). Catalysed by 5'-nucleotidase: D364_03645; 5'/3'-nucleotidase: surE; pyrimidine 5'-nucleotidase: D364_24645; 5'-nucleotidase / UDP-sugar diphosphatase: ushA.
* Cytidine => CMP. UTP + Cytidine <=> UDP + CMP (R00516). Catalysed by uridine kinase: D364_12840.
* CMP <=> CDP. ATP + CMP <=> ADP + CDP (R00512, EC 2.7.4.25). Catalysed by CMP/dCMP kinase: cmk (D364_04910).
* dCTP => dCMP. dCTP + H2O <=> dCMP + Diphosphate (R01668, EC 3.6.1.65). Catalysed by (d)CTP diphosphatase: D364_06280.
* dCMP => Deoxycytidine. dCMP + H2O <=> Deoxycytidine + Orthophosphate (R01664, EC 3.1.3.5, 3.1.3.89, 3.1.3.-). Catalysed by 5'-nucleotidase: D364_03645; 5'/3'-nucleotidase: surE; 5'-deoxynucleotidase: D364_13660; pyrimidine 5'-nucleotidase: D364_24645; 5'-nucleotidase / UDP-sugar diphosphatase: ushA.
* dCMP <=> dCDP. ATP + dCMP <=> ADP + dCDP (R01665, EC 2.7.4.25). Catalysed by CMP/dCMP kinase: cmk.
* 2'-Deoxy-5-hydroxymethylcytidine-5'-diphosphate => 2'-Deoxy-5-hydroxymethylcytidine-5'-triphosphate. 2'-Deoxy-5-hydroxymethylcytidine-5'-diphosphate + ATP <=> 2'-Deoxy-5-hydroxymethylcytidine-5'-triphosphate + ADP (R00139, EC 2.7.4.6). Catalysed by nucleoside-diphosphate kinase: D364_14630.
* Deoxycytidine => Deoxyuridine. Deoxycytidine + H2O <=> Deoxyuridine + Ammonia (R02485, EC 3.5.4.5). Catalysed by cytidine deaminase: D364_13160.
* dCTP => dUTP. dCTP + H2O <=> dUTP + Ammonia (R02325, EC 3.5.4.13). Catalysed by dCTP deaminase: D364_12835.
* Cytidine => CMP. GTP + Cytidine <=> GDP + CMP (R00517, EC 2.7.1.48). Catalysed by uridine kinase: D364_12840.
* Cytidine => CMP. dATP + Cytidine <=> dADP + CMP (R01548). Catalysed by uridine kinase: D364_12840.
* Cytidine => Uridine. Cytidine + H2O <=> Uridine + Ammonia (R01878, EC 3.5.4.5). Catalysed by cytidine deaminase: D364_13160.
* Cytidine => CMP. dGTP + Cytidine <=> dGDP + CMP (R02091). Catalysed by uridine kinase: D364_12840.
* Cytidine => Cytosine. Cytidine + H2O <=> Cytosine + D-Ribose (R02137, EC 3.2.2.8). Catalysed by pyrimidine-specific ribonucleoside hydrolase: rihA; non-specific riboncleoside hydrolase: D364_00115.
* Cytidine => CMP. dCTP + Cytidine <=> dCDP + CMP (R02371). Catalysed by uridine kinase: D364_12840.
* Cytidine => CMP. dUTP + Cytidine <=> dUDP + CMP (R02372). Catalysed by uridine kinase: D364_12840.
* CTP => dCTP. CTP + Formate <=> dCTP + CO2 + H2O (R11636, EC 1.1.98.6). Catalysed by ribonucleoside-triphosphate reductase (formate): D364_23625.
* 5-Methylcytosine => Thymine. 5-Methylcytosine + H2O <=> Thymine + Ammonia (R01411, EC 3.5.4.1). Catalysed by cytosine/creatinine deaminase: D364_03315, D364_10485, D364_19195.
* 2',3'-Cyclic UMP => 3'-UMP. 2',3'-Cyclic UMP + H2O <=> 3'-UMP (R03538, EC 3.1.4.16). Catalysed by 2',3'-cyclic-nucleotide 2'-phosphodiesterase / 3'-nucleotidase: cpdB (D364_23425).
* 3'-UMP => Uridine. 3'-UMP + H2O <=> Uridine + Orthophosphate (R01877, EC 3.1.3.6). Catalysed by 2',3'-cyclic-nucleotide 2'-phosphodiesterase / 3'-nucleotidase: cpdB; 5'/3'-nucleotidase: surE.
* 2',3'-Cyclic CMP => 3'-CMP. 2',3'-Cyclic CMP + H2O <=> 3'-CMP (R03929, EC 3.1.4.16). Catalysed by 2',3'-cyclic-nucleotide 2'-phosphodiesterase / 3'-nucleotidase: cpdB.
* 3'-CMP => Cytidine. 3'-CMP + H2O <=> Cytidine + Orthophosphate (R02370, EC 3.1.3.6). Catalysed by 2',3'-cyclic-nucleotide 2'-phosphodiesterase / 3'-nucleotidase: cpdB; 5'/3'-nucleotidase: surE.

Modules complete in this genome
* De novo pyrimidine biosynthesis, glutamine (+ PRPP) => UMP (M00051)
* Pyrimidine ribonucleotide biosynthesis, UMP => UDP/UTP,CDP/CTP (M00052)
* Deoxyribonucleotide biosynthesis, ADP/GDP/CDP/UDP => dATP/dGTP/dCTP/dUTP (M00053)
* Pyrimidine deoxyribonucleotide biosynthesis, UDP => dTTP (M00938)
* Pyrimidine degradation, uracil => 3-hydroxypropanoate (M00939)
